Path2Models BMID000000140881: Reactions with no subsystem (part 2 of 5)
Organism: Ilyobacter polytropus (strain DSM 2926 / CuHBu1)
641 reactions and 464 genes.

- H(+) + a cis,cis-delta13,31-3-oxo-C50:2-[acp] + NADPH <-> a cis,cis-delta13,31-3-hydroxy C50:2-[acp] + NADP(+) in the intracellular. MNXR64011_i (EC 1.1.1.100), encoded by MetaCyc_GJ9I_2187_MONOMER or MetaCyc_GJ9I_291_MONOMER or MetaCyc_GJ9I_1538_MONOMER.
- NADPH + a 3-oxo-behenoyl-[acp] <-> NADP(+) + a (R)-3-hydroxybehenoyl-[acp] in the intracellular. MNXR24442_i (EC 1.1.1.100), encoded by MetaCyc_GJ9I_2187_MONOMER or MetaCyc_GJ9I_291_MONOMER or MetaCyc_GJ9I_1538_MONOMER.
- H2O + a trans-docos-2-enoyl-[acp] <-> a (R)-3-hydroxybehenoyl-[acp] in the intracellular. MNXR24505_i (EC 4.2.1.-), no gene assigned.
- H(+) + NADPH + a 3-oxo-octanoyl-[acp] <-> a (R)-3-hydroxyoctanoyl-[acp] + NADP(+) in the intracellular. MNXR23868_i (EC 1.1.1.100), no gene assigned.
- H2O + a trans oct-2-enoyl-[acp] <-> a (R)-3-hydroxyoctanoyl-[acp] in the intracellular. MNXR20007_i (EC 4.2.1.59), encoded by MetaCyc_GJ9I_1136_MONOMER.
- H(+) + a cis,cis-delta9,21-3-oxo-C40:2-[acp] + NADPH <-> a cis,cis-delta9,21-3-hydroxyC40:2-[acp] + NADP(+) in the intracellular. MNXR64037_i (EC 1.1.1.100), encoded by MetaCyc_GJ9I_2187_MONOMER or MetaCyc_GJ9I_291_MONOMER or MetaCyc_GJ9I_1538_MONOMER.
- H(+) + NADPH + a 3-oxo-decanoyl-[acp] <-> NADP(+) + an (R)-3-hydroxydecanoyl-[acp] in the intracellular. MNXR23871_i (EC 1.1.1.100), no gene assigned.
- H2O + a trans-Δ2-decenoyl-[acp] <-> an (R)-3-hydroxydecanoyl-[acp] in the intracellular. MNXR20342_i (EC 4.2.1.59), encoded by MetaCyc_GJ9I_1136_MONOMER.
- H(+) + a cis,cis-delta17,35-3-oxo-C54:2-[acp] + NADPH <-> a cis,cis-delta17,35-3-hydroxyC54:2-[acp] + NADP(+) in the intracellular. MNXR64025_i (EC 1.1.1.100), encoded by MetaCyc_GJ9I_2187_MONOMER or MetaCyc_GJ9I_291_MONOMER or MetaCyc_GJ9I_1538_MONOMER.
- H(+) + a cis,cis-delta5,17-3-oxo-C36:2-[acp] + NADPH <-> a cis,cis-delta5,17-3-hydroxyC36:2[acp] + NADP(+) in the intracellular. MNXR64058_i (EC 1.1.1.100), encoded by MetaCyc_GJ9I_2187_MONOMER or MetaCyc_GJ9I_291_MONOMER or MetaCyc_GJ9I_1538_MONOMER.
- H(+) + NADPH + an aldose <-> NADP(+) + polyol in the intracellular. Alditol:NADP+ 1-oxidoreductase (EC 1.1.1.21), encoded by MetaCyc_GJ9I_322_MONOMER. KEGG R02820.
- H(+) + NADPH + a 3-oxo-dodecanoyl-[acp] <-> a (R)-3-hydroxydodecanoyl-[acp] + NADP(+) in the intracellular. MNXR23874_i (EC 1.1.1.100), no gene assigned.
- H2O + a trans dodec-2-enoyl-[acp] <-> a (R)-3-hydroxydodecanoyl-[acp] in the intracellular. MNXR23875_i (EC 4.2.1.59), encoded by MetaCyc_GJ9I_1136_MONOMER.
- H(+) + beta-D-galactose + NADPH <-> galactitol + NADP(+) in the intracellular. MNXR2525_i (EC 1.1.1.21), encoded by MetaCyc_GJ9I_322_MONOMER.
- H(+) + a cis,cis-delta11,23-3-oxo-C42:2-[acp] + NADPH <-> a cis,cis-delta11,23-3-hydroxyC42:2-[acp] + NADP(+) in the intracellular. MNXR64075_i (EC 1.1.1.100), encoded by MetaCyc_GJ9I_2187_MONOMER or MetaCyc_GJ9I_291_MONOMER or MetaCyc_GJ9I_1538_MONOMER.
- H(+) + NADPH + an acetoacetyl-[acp] <-> NADP(+) + a (R)-3-hydroxybutanoyl-[acp] in the intracellular. MNXR23861_i (EC 1.1.1.100), encoded by MetaCyc_GJ9I_2187_MONOMER or MetaCyc_GJ9I_291_MONOMER or MetaCyc_GJ9I_1538_MONOMER.
- H2O + a crotonyl-[acp] <-> a (R)-3-hydroxybutanoyl-[acp] in the intracellular. MNXR20006_i (EC 4.2.1.59), encoded by MetaCyc_GJ9I_1136_MONOMER.
- H(+) + NADPH + 3-oxo-eicosatrienoyl-CoA <-> NADP(+) + 3-hydroxy-eicosatrienoyl-CoA in the intracellular. MNXR62733_i (EC 1.1.1.100), encoded by MetaCyc_GJ9I_2187_MONOMER or MetaCyc_GJ9I_291_MONOMER or MetaCyc_GJ9I_1538_MONOMER.
- H(+) + a cis-delta17-3-oxo-C36:1-[acp] + NADPH <-> a cis-delta17-3-hydroxyC36:1-[acp] + NADP(+) in the intracellular. MNXR64086_i (EC 1.1.1.100), no gene assigned.
- H(+) + NADPH + a 3-oxo-hexanoyl-[acp] <-> an (R)-3-hydroxyhexanoyl-[acp] + NADP(+) in the intracellular. MNXR23864_i (EC 1.1.1.100), no gene assigned.
- H2O + a trans hex-2-enoyl-[acp] <-> an (R)-3-hydroxyhexanoyl-[acp] in the intracellular. MNXR23865_i (EC 4.2.1.59), encoded by MetaCyc_GJ9I_1136_MONOMER.
- H(+) + a 3-oxo-cis-Δ9-hexadecenoyl-[acp] + NADPH <-> a 3R-hydroxy cis Δ9-hexadecenoyl-[acp] + NADP(+) in the intracellular. MNXR20969_i (EC 1.1.1.100), no gene assigned.
- a 3R-hydroxy cis Δ9-hexadecenoyl-[acp] <-> a trans-Δ3-cis-Δ9-hexadecenoyl-[acp] + H2O in the intracellular. MNXR20970_i (EC 4.2.1.59), encoded by MetaCyc_GJ9I_1136_MONOMER.
- H(+) + a trans-Δ3-cis-Δ9-hexadecenoyl-[acp] + NADPH <-> NADP(+) + a palmitoleoyl-[acp] in the intracellular. MNXR20971_i (EC 1.3.1.10), no gene assigned.
- H2O + a palmitoleoyl-[acp] <-> H(+) + holo-[acyl-carrier protein] + palmitoleate in the intracellular. MNXR37888_i (EC 3.1.2.14), no gene assigned.
- CO(2) + a 3-oxo-myristoyl-[acp] + holo-[acyl-carrier protein] <-> a dodecanoyl-[acp] + a malonyl-[acp] in the intracellular. MNXR37884_i (EC 2.3.1.41), no gene assigned.
- CO(2) + a 3-oxo-octanoyl-[acp] + holo-[acyl-carrier protein] <-> a malonyl-[acp] + a hexanoyl-[acp] in the intracellular. MNXR37881_i (EC 2.3.1.41), no gene assigned.
- CoA + CO(2) + a 3-oxo-behenoyl-[acp] <-> icosanoyl-CoA(4-) + a malonyl-[acp] in the intracellular. MNXR24531_i (EC 2.3.1.41), encoded by MetaCyc_GJ9I_1536_MONOMER or MetaCyc_GJ9I_1540_MONOMER.
- CO(2) + a 3-oxo-decanoyl-[acp] + holo-[acyl-carrier protein] <-> an octanoyl-[acp] + a malonyl-[acp] in the intracellular. MNXR37882_i (EC 2.3.1.41), no gene assigned.
- H(+) + an octanoyl-[acp] + malonyl-CoA <-> CoA + CO(2) + a 3-oxo-decanoyl-[acp] in the intracellular. MNXR63794_i (EC 2.3.1.41), encoded by MetaCyc_GJ9I_1536_MONOMER or MetaCyc_GJ9I_1540_MONOMER.
- H(+) + H(+) + 3-ureido-isobutyrate + H2O <-> CO(2) + NH4(+) + (R)-3-aminoisobutyric acid zwitterion in the intracellular. MNXR55115_i (EC 3.5.1.6), encoded by MetaCyc_GJ9I_86_MONOMER.
- H(+) + a hexanoyl-[acp] + malonyl-CoA <-> CoA + CO(2) + a 3-oxo-octanoyl-[acp] in the intracellular. MNXR63793_i (EC 2.3.1.41), encoded by MetaCyc_GJ9I_1536_MONOMER or MetaCyc_GJ9I_1540_MONOMER.
- H(+) + a dodecanoyl-[acp] + malonyl-CoA <-> CoA + CO(2) + a 3-oxo-myristoyl-[acp] in the intracellular. MNXR63796_i (EC 2.3.1.41), encoded by MetaCyc_GJ9I_1536_MONOMER or MetaCyc_GJ9I_1540_MONOMER.
- 2 H(+) + L-2-amino-3-oxobutanoate <-> ammonioacetone + CO(2) in the intracellular. R03758 (EC 1.1.1.103), no gene assigned. KEGG R03758.
- CO(2) + a 3-oxoacyl-[acp] + holo-[acyl-carrier protein] <-> a malonyl-[acp] + acyl-[acyl-carrier protein] in the intracellular. MNXR61508_i (EC 2.3.1.41), encoded by MetaCyc_GJ9I_1536_MONOMER or MetaCyc_GJ9I_1540_MONOMER.
- CO(2) + an acetoacetyl-[acp] + holo-[acyl-carrier protein] <-> acetyl-[acyl-carrier protein] + a malonyl-[acp] in the intracellular. MNXR47463_i (EC 2.3.1.41), no gene assigned.
- CO(2) + a 3-oxo-dodecanoyl-[acp] + holo-[acyl-carrier protein] <-> a decanoyl-[acp] + a malonyl-[acp] in the intracellular. MNXR37883_i (EC 2.3.1.41), no gene assigned.
- H(+) + a decanoyl-[acp] + malonyl-CoA <-> CoA + CO(2) + a 3-oxo-dodecanoyl-[acp] in the intracellular. MNXR63795_i (EC 2.3.1.41), encoded by MetaCyc_GJ9I_1536_MONOMER or MetaCyc_GJ9I_1540_MONOMER.
- H(+) + a butyryl-[acp] + malonyl-CoA <-> CoA + CO(2) + a 3-oxo-hexanoyl-[acp] in the intracellular. MNXR63792_i (EC 2.3.1.41), encoded by MetaCyc_GJ9I_1536_MONOMER or MetaCyc_GJ9I_1540_MONOMER.
- CO(2) + a 3-oxo-hexanoyl-[acp] + holo-[acyl-carrier protein] <-> a butyryl-[acp] + a malonyl-[acp] in the intracellular. MNXR37880_i (EC 2.3.1.41), no gene assigned.
- H(+) + NADH(2-) + a crotonyl-[acp] <-> a butyryl-[acp] + NAD(+) in the intracellular. MNXR23948_i (EC 1.3.1.9), no gene assigned.
- H(+) + NADH(2-) + 2D-2,3,5/4,6-pentahydroxycyclohexanone <-> myo-inositol + NAD(+) in the intracellular. MNXR37199_i (EC 1.1.1.18), encoded by MetaCyc_GJ9I_2200_MONOMER.
- H(+) + NADH(2-) + a trans hexadecenoyl-[acp] <-> a palmitoyl-[acp] + NAD(+) in the intracellular. MNXR23954_i (EC 1.3.1.9), no gene assigned.
- a palmitoyl-[acp] + a malonyl-[acp] <-> a 3-oxo-stearoyl-[acp] + CO(2) + holo-[acyl-carrier protein] in the intracellular. RXN3O-1803, no gene assigned.
- H(+) + a 3-oxo-stearoyl-[acp] + NADPH <-> a (R)-3-hydroxystearoyl-[acp] + NADP(+) in the intracellular. MNXR23932_i (EC 1.1.1.100), no gene assigned.
- a trans-octadec-2-enoyl-[acp] + H2O <-> a (R)-3-hydroxystearoyl-[acp] in the intracellular. MNXR23933_i (EC 4.2.1.59), encoded by MetaCyc_GJ9I_1136_MONOMER.
- H(+) + NADPH + precorrin-6A <-> NADP(+) + precorrin-6B in the intracellular. MNXR32099_i (EC 1.3.1.54), encoded by MetaCyc_GJ9I_2461_MONOMER.
- H(+) + (S)-2-hydroxy-2-ethyl-3-oxobutanoate + NADPH <-> (2R,3R)-2,3-dihydroxy-3-methylpentanoate + NADP(+) in the intracellular. MNXR3146_i (EC 1.1.1.86), encoded by MetaCyc_GJ9I_1180_MONOMER.
- H(+) + NADPH + a 3-oxo-docosapentaenoyl [acp] <-> NADP(+) + 3R-hydroxy-docosapentaenoyl [acp] in the intracellular. MNXR62742_i (EC 1.1.1.100), no gene assigned.
- H(+) + a cis,cis-delta7,25-3-oxo-C44:2-[acp] + NADPH <-> a cis,cis-delta7,25-3-hydroxyC44:2-[acp] + NADP(+) in the intracellular. MNXR64056_i (EC 1.1.1.100), encoded by MetaCyc_GJ9I_2187_MONOMER or MetaCyc_GJ9I_291_MONOMER or MetaCyc_GJ9I_1538_MONOMER.
- H(+) + a cis,cis-delta15,33-3-oxo-C52:2-[acp] + NADPH <-> a cis,cis-delta15,33-3-hydroxy C52:2-[acp] + NADP(+) in the intracellular. MNXR64017_i (EC 1.1.1.100), encoded by MetaCyc_GJ9I_2187_MONOMER or MetaCyc_GJ9I_291_MONOMER or MetaCyc_GJ9I_1538_MONOMER.
- H(+) + a cis,cis-delta5,23-3-oxo-C42:2-[acp] + NADPH <-> a cis,cis-delta5,23-3-hydroxyC42:2-[acp] + NADP(+) in the intracellular. MNXR64024_i (EC 1.1.1.100), encoded by MetaCyc_GJ9I_2187_MONOMER or MetaCyc_GJ9I_291_MONOMER or MetaCyc_GJ9I_1538_MONOMER.
- H(+) + H(+) + apo-4'-lycopenoate + NADPH <-> apo-4'-lycopenal + H2O + NADP(+) in the intracellular. MNXR62516_i (EC 1.2.1.-), encoded by MetaCyc_GJ9I_2447_MONOMER.
- H(+) + a cis,cis-delta19,31-3-oxo-C50:2-[acp] + NADPH <-> a cis,cis-delta19,31-3-hydroxyC50:2-[acp] + NADP(+) in the intracellular. MNXR64091_i (EC 1.1.1.100), encoded by MetaCyc_GJ9I_2187_MONOMER or MetaCyc_GJ9I_291_MONOMER or MetaCyc_GJ9I_1538_MONOMER.
- H(+) + a 3-oxo-pimelyl-[acp] methyl ester + NADPH <-> a 3R-hydroxypimelyl-[acp] methyl ester + NADP(+) in the intracellular. MNXR21510_i (EC 1.1.1.100), no gene assigned.
- a 3R-hydroxypimelyl-[acp] methyl ester <-> an enoylpimelyl-[acp] methyl ester + H2O in the intracellular. MNXR21511_i (EC 4.2.1.59), encoded by MetaCyc_GJ9I_1136_MONOMER.
- H(+) + an enoylpimelyl-[acp] methyl ester + NADPH <-> a pimelyl-[acp] methyl ester + NADP(+) in the intracellular. MNXR21512_i (EC 1.3.1.10), no gene assigned.
- H(+) + a pimelyl-[acp] + methanol <-> a pimelyl-[acp] methyl ester + H2O in the intracellular. MNXR21513_i (EC 3.1.1.85), no gene assigned.
- H(+) + a cis,cis-delta7,19-3-oxo-C38:2-[acp] + NADPH <-> a cis,cis-delta7,19-3-hydroxyC38:2-[acp] + NADP(+) in the intracellular. MNXR64040_i (EC 1.1.1.100), encoded by MetaCyc_GJ9I_2187_MONOMER or MetaCyc_GJ9I_291_MONOMER or MetaCyc_GJ9I_1538_MONOMER.
- H(+) + a cis,cis-delta21,39-3-oxo-C58:2-[acp] + NADPH <-> a cis,cis-delta21,39-3-hydroxyC58:2-[acp] + NADP(+) in the intracellular. MNXR64074_i (EC 1.1.1.100), encoded by MetaCyc_GJ9I_2187_MONOMER or MetaCyc_GJ9I_291_MONOMER or MetaCyc_GJ9I_1538_MONOMER.
- H(+) + a cis,cis-delta11,29-3-oxo-C48:2-[acp] + NADPH <-> a cis,cis-delta11,29-3-hydroxy C48:2-[acp] + NADP(+) in the intracellular. MNXR64085_i (EC 1.1.1.100), encoded by MetaCyc_GJ9I_2187_MONOMER or MetaCyc_GJ9I_291_MONOMER or MetaCyc_GJ9I_1538_MONOMER.
- H(+) + a 3-oxo-cis-Δ7-tetradecenoyl-[acp] + NADPH <-> a 3R-hydroxy cis Δ7-tetradecenoyl-[acp] + NADP(+) in the intracellular. MNXR20965_i (EC 1.1.1.100), encoded by MetaCyc_GJ9I_2187_MONOMER or MetaCyc_GJ9I_291_MONOMER or MetaCyc_GJ9I_1538_MONOMER.
- a 3R-hydroxy cis Δ7-tetradecenoyl-[acp] <-> a trans-Δ3-cis-Δ7-tetradecenoyl-[acp] + H2O in the intracellular. MNXR20966_i (EC 4.2.1.59), encoded by MetaCyc_GJ9I_1136_MONOMER.
- H(+) + a trans-Δ3-cis-Δ7-tetradecenoyl-[acp] + NADPH <-> a cis-Δ7-tetradecenoyl-[acp] + NADP(+) in the intracellular. MNXR20967_i (EC 1.3.1.10), no gene assigned.
- a 3-oxo-cis-Δ9-hexadecenoyl-[acp] + CO(2) + holo-[acyl-carrier protein] <-> a cis-Δ7-tetradecenoyl-[acp] + a malonyl-[acp] in the intracellular. MNXR37316_i (EC 2.3.1.41), no gene assigned.
- a cis-delta19-C38:1-[acp] + a malonyl-[acp] <-> a cis-delta21-3-oxo-C40:1-[acp] + CO(2) + holo-[acyl-carrier protein] in the intracellular. MNXR64018_i (EC 2.3.1.41), no gene assigned.
- H(+) + a cis-delta21-3-oxo-C40:1-[acp] + NADPH <-> a cis-delta21-3-hydroxyC40:1-[acp] + NADP(+) in the intracellular. MNXR64043_i (EC 1.1.1.100), no gene assigned.
- H(+) + a 3-oxo-cis-vaccenoyl-[acp] + NADPH <-> a (R)-3-hydroxy-cis-vaccenoyl-[acp] + NADP(+) in the intracellular. MNXR23892_i (EC 1.1.1.100), no gene assigned.
- a (R)-3-hydroxy-cis-vaccenoyl-[acp] <-> a cis-vaccen-2-enoyl-[acp] + H2O in the intracellular. MNXR23893_i (EC 4.2.1.59), encoded by MetaCyc_GJ9I_1136_MONOMER.
- H(+) + a cis-vaccen-2-enoyl-[acp] + NADPH <-> a cis-vaccenoyl-[acp] + NADP(+) in the intracellular. MNXR23894_i, no gene assigned.
- H(+) + cis-vaccenate + holo-[acyl-carrier protein] <-> a cis-vaccenoyl-[acp] + H2O in the intracellular. MNXR37890_i (EC 3.1.2.14), no gene assigned.
- H(+) + a cis,cis-delta13,25-3-oxo-C44:2-[acp] + NADPH <-> a cis,cis-delta13,25-3-hydroxyC44:2-[acp] + NADP(+) in the intracellular. MNXR64031_i (EC 1.1.1.100), encoded by MetaCyc_GJ9I_2187_MONOMER or MetaCyc_GJ9I_291_MONOMER or MetaCyc_GJ9I_1538_MONOMER.
- H2O + aldehyde + NADP(+) <-> 2 H(+) + NADPH + fatty acid anion in the intracellular. aldehyde:NADP+ oxidoreductase (EC 1.2.1.4, 1.2.1.5), encoded by MetaCyc_GJ9I_2447_MONOMER. KEGG R00634.
- H2O + a N-acyl-D-amino acid <-> fatty acid anion + a D-amino acid in the intracellular. N-Acyl-D-amino acid amidohydrolase (EC 3.5.1.81), encoded by MetaCyc_GJ9I_134_MONOMER. KEGG R02192.
- H2O + an N-acylated aliphatic-L-amino acid <-> fatty acid anion + an aliphatic L-amino acid in the intracellular. MNXR61872_i (EC 3.5.1.14), encoded by MetaCyc_GJ9I_103_MONOMER.
- acetate + a 2,3,4-saturated fatty acyl CoA <-> acetyl-CoA(4-) + fatty acid anion in the intracellular. MNXR61847_i (EC 2.8.3.8), encoded by MetaCyc_GJ9I_2189_MONOMER or MetaCyc_GJ9I_2190_MONOMER.
- 3 H(+) + 2 reduced ferredoxin + fatty acid anion <-> 2 oxidized ferredoxin + H2O + aldehyde in the intracellular. aldehyde:ferredoxin oxidoreductase (EC 1.2.7.5), encoded by MetaCyc_GJ9I_1335_MONOMER. KEGG R07158.
- 3 H(+) + NH4(+) + 2 reduced ferredoxin + 2-oxoglutarate <-> 2 oxidized ferredoxin + H2O + L-glutamate in the intracellular. L-glutamate:ferredoxin oxidoreductase (deaminating) (EC 1.4.7.1), encoded by MetaCyc_GJ9I_1781_MONOMER. KEGG R10086.
- 2 H(+) + reduced ferredoxin <-> oxidized ferredoxin + H2 in the intracellular. hydrogen:ferredoxin oxidoreductase (EC 1.12.7.2, 1.12.99.-), encoded by MetaCyc_GJ9I_653_MONOMER or MetaCyc_GJ9I_2520_MONOMER. KEGG R00019.
- H2 <-> 2 H(+) + 2 e(-) in the intracellular. Reduced ferredoxin:dinitrogen oxidoreductase (ATP-hydrolysing) (EC 1.18.6.1), encoded by MetaCyc_GJ9I_2652_MONOMER. KEGG R00067.
- thioredoxin <-> thioredoxin disulfide + 2 e(-) in the intracellular. MNXR64198_i, no gene assigned.
- H(+) + thioredoxin + trioxidosulfanidosulfate(1-) + O-acetyl-L-serine zwitterion <-> thioredoxin disulfide + acetate + L-cysteine zwitterion + HSO(3)(-) in the intracellular. O3-acetyl-L-serine:thiosulfate 2-amino-2-carboxyethyltransferase (reducing, L-cysteine-forming) (EC 2.5.1.47, 2.5.1.49, 4.2.99.8), encoded by Ilyop_0597 or Ilyop_0642 or Ilyop_1629 or Ilyop_2423. KEGG R04859.
- citrate <-> acetate + oxaloacetate in the intracellular. citrate oxaloacetate-lyase (forming acetate from the pro-S carboxymethyl group of citrate) (EC 4.1.3.6), encoded by Ilyop_0295 or Ilyop_0296 or Ilyop_0297 or Ilyop_0557 or Ilyop_0558 or Ilyop_0559 or Ilyop_2803 or MetaCyc_GJ9I_312_MONOMER or MetaCyc_GJ9I_575_MONOMER or MetaCyc_GJ9I_313_MONOMER or MetaCyc_GJ9I_314_MONOMER or MetaCyc_GJ9I_576_MONOMER or MetaCyc_GJ9I_577_MONOMER. KEGG R00362.
- H(+) + S-adenosyl-L-homocysteine + acetate + precorrin-6A <-> precorrin-5(8-) + S-adenosyl-L-methionine + H2O in the intracellular. MNXR32316_i (EC 2.1.1.152), encoded by MetaCyc_GJ9I_2457_MONOMER.
- H(+) + S-adenosyl-L-homocysteine + menaquinol-8 <-> S-adenosyl-L-methionine + 2-demethylmenaquinol-8 in the intracellular. MNXR710_i (EC 2.1.1.163), encoded by MetaCyc_GJ9I_78_MONOMER.
- S-adenosyl-L-homocysteine + precorrin-2(7-) <-> S-adenosyl-L-methionine + precorrin-1(8-) in the intracellular. MNXR6043_i (EC 2.1.1.107), encoded by MetaCyc_GJ9I_2467_MONOMER.
- H(+) + S-adenosyl-L-homocysteine + precorrin-1(8-) <-> S-adenosyl-L-methionine + uroporphyrinogen III(8-) in the intracellular. S-adenosyl-L-methionine:uroporphyrinogen-III C-methyltransferase (EC 2.1.1.107), encoded by MetaCyc_GJ9I_2467_MONOMER. KEGG R07237.
- H(+) + 2 S-adenosyl-L-homocysteine + precorrin-2(7-) <-> 2 S-adenosyl-L-methionine + uroporphyrinogen III(8-) in the intracellular. MNXR5286_i (EC 2.1.1.107), encoded by MetaCyc_GJ9I_2467_MONOMER.
- 2 H(+) + precorrin-4(8-) + S-adenosyl-L-homocysteine <-> S-adenosyl-L-methionine + precorrin-3B in the intracellular. MNXR36765_i (EC 2.1.1.131), encoded by MetaCyc_GJ9I_2460_MONOMER.
- H(+) + S-adenosyl-L-methionine + cobalt-precorrin-3 <-> S-adenosyl-L-homocysteine + cobalt-precorrin-4 in the intracellular. MNXR37816_i (EC 2.1.1.131), encoded by MetaCyc_GJ9I_1743_MONOMER or MetaCyc_GJ9I_2460_MONOMER.
- S-adenosyl-L-homocysteine + cobalt-precorrin-5A <-> S-adenosyl-L-methionine + cobalt-precorrin-4 in the intracellular. MNXR37817_i (EC 2.1.1.133), encoded by MetaCyc_GJ9I_2458_MONOMER.
- precorrin-7: C44H52N4O14 + S-adenosyl-L-methionine <-> precorrin-8X(7-) + S-adenosyl-L-homocysteine + 2 H(+) in the intracellular. RXN-13826, encoded by MetaCyc_GJ9I_2455_MONOMER.
- precorrin-6B + S-adenosyl-L-methionine <-> precorrin-7: C44H52N4O14 + S-adenosyl-L-homocysteine + CO(2) + 3 H(+) in the intracellular. RXN-13824, encoded by MetaCyc_GJ9I_2456_MONOMER or MetaCyc_GJ9I_2455_MONOMER.
- 2 S-adenosyl-L-methionine + adenine2503 in 23S rRNA <-> 2-methyladenine2503 in 23S rRNA + S-adenosyl-L-homocysteine + 5'-deoxyadenosine + L-methionine zwitterion in the intracellular. MNXR21575_i (EC 2.1.1.192), encoded by MetaCyc_GJ9I_815_MONOMER.
- H(+) + precorrin-3A(7-) + S-adenosyl-L-homocysteine <-> S-adenosyl-L-methionine + precorrin-2(7-) in the intracellular. MNXR4115_i (EC 2.1.1.130), encoded by MetaCyc_GJ9I_2457_MONOMER.
- 4 H(+) + cobalt-precorrin-2 <-> precorrin-2(7-) + Co(2+) in the intracellular. MNXR63613_i (EC 4.99.1.3), encoded by MetaCyc_GJ9I_2711_MONOMER or MetaCyc_GJ9I_2712_MONOMER.
- 5'-deoxy-5'-fluoroadenosine + L-methionine zwitterion <-> S-adenosyl-L-methionine + fluoride in the intracellular. S-adenosyl-L-methionine:fluoride adenosyltransferase (EC 2.5.1.63), no gene assigned. KEGG R09637.
- S-adenosyl-L-homocysteine + malonyl-CoA methyl ester <-> S-adenosyl-L-methionine + malonyl-CoA in the intracellular. MNXR62389_i (EC 2.1.1.197), no gene assigned.
- H(+) + holo-[acyl-carrier protein] + malonyl-CoA <-> CoA + a malonyl-[acp] in the intracellular. MNXR62017_i (EC 2.3.1.39), encoded by MetaCyc_GJ9I_1539_MONOMER.
- a cis-delta7-C26:1-[acp] + a malonyl-[acp] <-> a cis-delta9-3-oxo-C28:1-[acp] + CO(2) + holo-[acyl-carrier protein] in the intracellular. MNXR64033_i (EC 2.3.1.41), no gene assigned.
- H(+) + a cis-delta9-3-oxo-C28:1-[acp] + NADPH <-> a cis-delta9-3-hydroxyC28:1-[acp] + NADP(+) in the intracellular. MNXR64035_i (EC 1.1.1.100), no gene assigned.
- H(+) + a cis-delta11-3-oxo-C30:1-[acp] + NADPH <-> a cis-delta11-3-hydroxyC30:1-[acp] + NADP(+) in the intracellular. MNXR64021_i (EC 1.1.1.100), no gene assigned.
- H(+) + a cis,cis-delta17,29-3-oxo-C48:2-[acp] + NADPH <-> a cis,cis-delta17,29-3-hydroxyC48:2-[acp] + NADP(+) in the intracellular. MNXR64079_i (EC 1.1.1.100), encoded by MetaCyc_GJ9I_2187_MONOMER or MetaCyc_GJ9I_291_MONOMER or MetaCyc_GJ9I_1538_MONOMER.
- glycolaldehyde + H(+) + NADPH <-> ethylene glycol + NADP(+) in the intracellular. RXN-14023, encoded by MetaCyc_GJ9I_2447_MONOMER.
- H(+) + cobalt-precorrin-6A + NADPH <-> cobalt-precorrin-6B + NADP(+) in the intracellular. MNXR1262_i, encoded by MetaCyc_GJ9I_2461_MONOMER.
- H(+) + S-adenosyl-L-homocysteine + cobalt-precorrin-7 <-> S-adenosyl-L-methionine + cobalt-precorrin-6B in the intracellular. MNXR17541_i (EC 2.1.1.-), encoded by MetaCyc_GJ9I_2455_MONOMER.
- H(+) + biotin + 2 5'-deoxyadenosine + 2 L-methionine zwitterion + an unsulfurated sulfur acceptor <-> dethiobiotin(1-) + 2 S-adenosyl-L-methionine + S-sulfanyl-[acceptor] in the intracellular. MNXR49040_i (EC 2.8.1.6), encoded by MetaCyc_GJ9I_2812_MONOMER or MetaCyc_GJ9I_245_MONOMER.
- an L-cysteine desulfurase + S-sulfanyl-[acceptor] <-> an [L-cysteine desulfurase]-S-sulfanyl-L-cysteine + a sulfur acceptor in the intracellular. MNXR49618_i, encoded by MetaCyc_GJ9I_2764_MONOMER or MetaCyc_GJ9I_2902_MONOMER or MetaCyc_GJ9I_1790_MONOMER.
- a carboxy-adenylated small subunit of molybdopterin synthase + an [L-cysteine desulfurase]-S-sulfanyl-L-cysteine <-> a thiocarboxylated small subunit of molybdopterin synthase + AMP + an L-cysteine desulfurase in the intracellular. MNXR22178_i (EC 2.8.1.11), no gene assigned.
- 2 a small subunit of molybdopterin synthase + molybdopterin(3-) <-> 2 a thiocarboxylated small subunit of molybdopterin synthase + precursor Z + H2O in the intracellular. MNXR63500_i (EC 2.8.1.12), no gene assigned.
- diphosphate(3-) + precursor Z <-> GTP in the intracellular. MNXR9544_i (EC 4.1.99.18), encoded by MetaCyc_GJ9I_1327_MONOMER.
- AMP + an L-cysteine desulfurase + a thiocarboxy-adenylated-[ThiS-Protein] <-> an [L-cysteine desulfurase]-S-sulfanyl-L-cysteine + a carboxy-adenylated-[ThiS sulfur-carrier protein] in the intracellular. MNXR22265_i, no gene assigned.
- L-cysteine zwitterion + an L-cysteine desulfurase <-> L-alanine zwitterion + an [L-cysteine desulfurase]-S-sulfanyl-L-cysteine in the intracellular. MNXR24160_i (EC 2.8.1.7), encoded by MetaCyc_GJ9I_2764_MONOMER or MetaCyc_GJ9I_2902_MONOMER or MetaCyc_GJ9I_1790_MONOMER.
- L-cysteine zwitterion + a [ThiI sulfur-carrier protein]-L-cysteine <-> a [ThiI sulfur-carrier protein]-S-sulfanylcysteine + L-alanine zwitterion in the intracellular. MNXR49832_i (EC 2.8.1.7), encoded by MetaCyc_GJ9I_2764_MONOMER or MetaCyc_GJ9I_2902_MONOMER or MetaCyc_GJ9I_1790_MONOMER.
- a ThiI sulfur-carrier protein + AMP + a thiocarboxy-adenylated-[ThiS-Protein] <-> a [ThiI sulfur-carrier protein]-S-sulfanylcysteine + a carboxy-adenylated-[ThiS sulfur-carrier protein] in the intracellular. MNXR24016_i, no gene assigned.
- H(+) + L-cysteine zwitterion + a sulfur acceptor <-> L-alanine zwitterion + S-sulfanyl-[acceptor] in the intracellular. MNXR62633_i (EC 2.8.1.7), encoded by MetaCyc_GJ9I_2764_MONOMER or MetaCyc_GJ9I_2902_MONOMER or MetaCyc_GJ9I_1790_MONOMER.
- H(+) + S-adenosyl-L-homocysteine + 5'-deoxyadenosine + L-methionine zwitterion + an unsulfurated sulfur acceptor + 2-methylthio-N-6-isopentyl adenosine-37 tRNA <-> 2 S-adenosyl-L-methionine + N-6-isopentyl adenosine-37 tRNA + S-sulfanyl-[acceptor] in the intracellular. MNXR49860_i (EC 2.8.1.-), encoded by MetaCyc_GJ9I_1481_MONOMER.
- H(+) + S-adenosyl-L-homocysteine + tRNA containing 5-methylaminomethyl-2-thiouridylate <-> S-adenosyl-L-methionine + a tRNA containing 5-aminomethyl-2-thiouridine in the intracellular. S-adenosyl-L-methionine:tRNA 5-methylaminomethyl-2-thiouridine methyltransferase (EC 2.1.1.61), encoded by MetaCyc_GJ9I_2900_MONOMER or MetaCyc_GJ9I_240_MONOMER. KEGG R00601.
- H(+) + S-adenosyl-L-homocysteine + a protein L-β-isoaspartate α-methyl ester <-> S-adenosyl-L-methionine + a [protein]-L-β-isoaspartate in the intracellular. MNXR19361_i (EC 2.1.1.77), encoded by MetaCyc_GJ9I_2330_MONOMER.
- N7-methylguanine527 in 16S rRNA + S-adenosyl-L-homocysteine <-> guanine527 in 16S rRNA + S-adenosyl-L-methionine in the intracellular. MNXR21572_i (EC 2.1.1.170), encoded by MetaCyc_GJ9I_624_MONOMER.
- S-adenosyl-L-methionine + a reduced flavodoxin + a [formate C acetyltransferase]-glycine <-> a [formate C acetyltransferase]-glycin -2-yl radical + a flavodoxin semiquinone + 5'-deoxyadenosine + L-methionine zwitterion in the intracellular. MNXR49917_i (EC 1.97.1.4), encoded by MetaCyc_GJ9I_60_MONOMER or MetaCyc_GJ9I_67_MONOMER or MetaCyc_GJ9I_160_MONOMER.
- 2 H(+) + 2-iminoacetate + 5'-deoxyadenosine + L-methionine zwitterion + 4-methylphenol + an oxidized electron acceptor <-> S-adenosyl-L-methionine + AH2 + L-tyrosine zwitterion in the intracellular. MNXR57578_i (EC 4.1.99.19), encoded by MetaCyc_GJ9I_1210_MONOMER.
- AH2 + fumarate(2-) <-> succinate(2-) + an oxidized electron acceptor in the intracellular. succinate:acceptor oxidoreductase (EC 1.3.99.1), encoded by Ilyop_1577 or Ilyop_2558 or MetaCyc_GJ9I_2373_MONOMER or MetaCyc_GJ9I_2413_MONOMER or MetaCyc_GJ9I_2647_MONOMER or MetaCyc_GJ9I_1608_MONOMER. KEGG R00412.
- H(+) + 2-acetyllactate + an oxidized electron acceptor <-> CO(2) + butane-2,3-dione + AH2 in the intracellular. MNXR63289_i, no gene assigned.
- 2 H(+) + ascorbate + an oxidized electron acceptor <-> AH2 + Ascorbate radical in the intracellular. MNXR62255_i, no gene assigned.
- H(+) + NADH(2-) + an oxidized electron acceptor <-> AH2 + NAD(+) in the intracellular. NADH:acceptor oxidoreductase (EC 1.6.99.3, 1.6.99.5), encoded by MetaCyc_GJ9I_645_MONOMER or MetaCyc_GJ9I_708_MONOMER. KEGG R00281.
- pyruvate + AH2 <-> (R)-lactate + an oxidized electron acceptor in the intracellular. (R)-2-hydroxy-acid:acceptor 2-oxidoreductase (EC 1.1.99.6), encoded by MetaCyc_GJ9I_2175_MONOMER or MetaCyc_GJ9I_583_MONOMER or MetaCyc_GJ9I_1095_MONOMER or MetaCyc_GJ9I_1717_MONOMER. KEGG R00297.